One subsystem of reduced_model_S11 (LewisLabUCSD/iCHO3K), a genome-scale metabolic model of an organism or community that the file does not name: 10 reactions and 19 genes.

1. UTP-glucose-1-phosphate uridylyltransferase
   H+ + Uridine 5'-triphosphate + d-glucose 1-phosphate <=> diphosphate + udpglucose  (cytosol)
   Genes: Ugp2

2. GapFill-R01100
   h2o + lactose <=> d-glucose + d-galactose  (cytosol)
   Genes: Lct

3. galactokinase
   atp c10h12n5o13p3 + d-galactose => H+ + adp c10h12n5o10p2 + alpha-d-galactose 1-phosphate  (cytosol)
   Genes: Galk1 or Galk2

4. BiGGRxn35, EC 2.7.7.10, 2.7.7.64
   H+ + Uridine 5'-triphosphate + alpha-d-galactose 1-phosphate <=> diphosphate + udpgalactose  (cytosol)
   Genes: Galt

5. D-Galactose:NADP+ 1-oxidoreductase, EC 1.1.1.21
   H+ + NADPH + d-galactose <=> NADP+ + galactitol  (cytosol)
   Genes: Akr1b1 or Akr1b8 or Akr1a1

6. Ketohexokinase
   atp c10h12n5o13p3 + d-tagatose => H+ + adp c10h12n5o10p2 + d-tagatofuranose 6-phosphate(2-)  (cytosol)
   Genes: Khk

7. Fructose-Bisphosphate Aldolase
   d-tagatofuranose 6-phosphate(2-) <=> dihydroxyacetone phosphate + d-glyceraldehyde  (cytosol)
   Genes: Aldoc or Aldob or Aldoa

8. b-galactosidase, extracellular, EC 3.2.1.108, 3.2.1.23
   h2o + lactose c12h22o11 => d-galactose + d-glucose  (extracellular space)
   Genes: Lct or Glb1

9. b-galactosidase,lysosomal, EC 3.2.1.108, 3.2.1.23
   h2o + lactose => d-galactose + d-glucose  (lysosome)
   Genes: (Ctsa and Glb1 and Galns and Neu1) or (Ctsa and Glb1)

10. UDPgalactose:D-glucose 4-beta-D-galactosyltransferase, Golgi apparatus, EC 2.4.1.22
   udpgalactose + d-glucose => H+ + udp c9h11n2o12p2 + lactose c12h22o11  (Golgi apparatus)
   Genes: (B4galt1 and Lalba) or (B4galt2 and Lalba)

Genes: Galk1, Galk2, Akr1b1, Akr1b8, Akr1a1, Galt, Ugp2, Lct, Khk, Aldoc, Aldob, Aldoa, Glb1, Ctsa, Galns, Neu1, B4galt1, Lalba, B4galt2

Subsystem: GALACTOSE METABOLISM